One subsystem of GCF_022693525.1 (pascalaldo/bigg_models_data), a genome-scale metabolic model of an organism or community that the file does not name: 7 reactions and 7 genes.
The model file names no subsystems; reactions are grouped by the subsystem or pathway that their identifiers have in BiGG, VMH, KEGG or MetaCyc, so a group may be only a fragment of its pathway.

1. D alanyl aminopeptidase, EC 3.4.13.22
   D-Alanyl-D-alanine + H2O -> 2 D-Alanine  (extracellular space)
   Genes: CLOINNGCF_022693525_18115

2. Imidazole glycerol 3 phosphate synthase, EC 2.4.2.-, 4.1.3.-
   L-Glutamine + 5-[(5-phospho-1-deoxyribulos-1-ylamino)methylideneamino]-1-(5-phosphoribosyl)imidazole-4-carboxamide -> 5-Amino-1-(5-Phospho-D-ribosyl)imidazole-4-carboxamide + D-erythro-1-(Imidazol-4-yl)glycerol 3-phosphate + L-Glutamate + H+  (cytosol)
   Genes: CLOINNGCF_022693525_06530

3. Imidazoleglycerol phosphate dehydratase, EC 4.2.1.19
   D-erythro-1-(Imidazol-4-yl)glycerol 3-phosphate -> H2O + 3-(Imidazol-4-yl)-2-oxopropyl phosphate  (cytosol)
   Genes: CLOINNGCF_022693525_06545

4. Histidinol phosphate transaminase, EC 2.6.1.9
   L-Glutamate + 3-(Imidazol-4-yl)-2-oxopropyl phosphate <-> 2-Oxoglutarate + L-Histidinol phosphate  (cytosol)
   Genes: CLOINNGCF_022693525_06540

5. Ornithine carbamoyltransferase, EC 2.1.3.3
   Carbamoyl phosphate + L Ornithine <-> L-Citrulline + H+ + Phosphate  (cytosol)
   Genes: CLOINNGCF_022693525_20565

6. L methionine S oxide reductase  trdrd, EC 1.8.4.13, 1.8.4.14
   L Methionine S oxide + Reduced thioredoxin -> H2O + L-Methionine + Oxidized thioredoxin  (cytosol)
   Genes: CLOINNGCF_022693525_03100 or CLOINNGCF_022693525_18815

7. L methionine S oxide reductase  H2O2
   Hydrogen peroxide + L-Methionine -> H2O + L Methionine S oxide  (cytosol)
   Genes: CLOINNGCF_022693525_18815

Genes: CLOINNGCF_022693525_18115, CLOINNGCF_022693525_06540, CLOINNGCF_022693525_06530, CLOINNGCF_022693525_06545, CLOINNGCF_022693525_03100, CLOINNGCF_022693525_18815, CLOINNGCF_022693525_20565

Subsystem: Amino acids and related molecules